Path2Models BMID000000142531: Glyoxylate and dicarboxylate metabolism
Organism: Alteromonas macleodii (strain English Channel 673)
20 reactions and 29 genes.
The model assigns no subsystems; reactions are grouped by the KEGG pathway of their KEGG reaction, so a group may be only a fragment of its pathway. Arrows are two-way because the pipeline did not curate directions.

1. isocitrate hydro-lyase (cis-aconitate-forming), EC 4.2.1.3
   H2O + cis-aconitate(3-) ⇌ isocitrate(3-)  (intracellular)
   Genes: AMEC673_01445 or AMEC673_03325 or AMEC673_03350 or AMEC673_15055

2. isocitrate glyoxylate-lyase (succinate-forming), EC 4.1.3.1
   isocitrate(3-) ⇌ succinate(2-) + glyoxylate  (intracellular)
   Genes: AMEC673_13355

3. L-Serine:glyoxylate aminotransferase, EC 2.6.1.45
   L-serine + glyoxylate ⇌ glycine + 3-hydroxypyruvate  (intracellular)
   Genes: AMEC673_09810 or AMEC673_02300 or AMEC673_12755

4. 5,10-Methylenetetrahydrofolate:glycine hydroxymethyltransferase, EC 2.1.2.1
   (6R)-5,10-methylenetetrahydrofolate + H2O + glycine ⇌ L-serine + (6S)-5,6,7,8-tetrahydrofolate  (intracellular)
   Genes: AMEC673_02300 or AMEC673_12755 or AMEC673_14165

5. 10-Formyltetrahydrofolate amidohydrolase, EC 3.5.1.10
   H2O + 10-formyltetrahydrofolate(2-) ⇌ H(+) + formate + (6S)-5,6,7,8-tetrahydrofolate  (intracellular)
   Genes: AMEC673_01565

6. N-Formyl-L-aspartate amidohydrolase, EC 3.5.1.15, 3.5.1.8
   H2O + N-formyl-L-aspartate(2-) ⇌ formate + L-aspartate(1-)  (intracellular)
   Genes: AMEC673_14410

7. glycine synthase, EC 1.4.4.2, 1.8.1.4, 2.1.2.10
   glycine + (6S)-5,6,7,8-tetrahydrofolate + NAD(+) ⇌ NADH(2-) + CO(2) + NH4(+) + (6R)-5,10-methylenetetrahydrofolate  (intracellular)
   Genes: AMEC673_14160 or AMEC673_14165

8. (S)-malate:NAD+ oxidoreductase, EC 1.1.1.299, 1.1.1.37, 1.1.1.38
   H(+) + NADH(2-) + oxaloacetate ⇌ NAD(+) + (S)-malate  (intracellular)
   Genes: AMEC673_16555

9. acetyl-CoA:glyoxylate C-acetyltransferase (thioester-hydrolysing, carboxymethyl-forming), EC 2.3.3.9, 4.1.3.2
   H2O + acetyl-CoA(4-) + glyoxylate ⇌ H(+) + CoA + (S)-malate  (intracellular)
   Genes: AMEC673_13365

10. L-Glutamate:ammonia ligase (ADP-forming), EC 6.3.1.2
   H(+) + L-glutamine zwitterion + ADP + phosphate ⇌ NH4(+) + ATP + L-glutamate  (intracellular)
   Genes: AMEC673_15320 or AMEC673_13340

11. Glycine:2-oxoglutarate aminotransferase, EC 2.6.1.4, 2.6.1.44
   2-oxoglutarate + glycine ⇌ glyoxylate + L-glutamate  (intracellular)
   Genes: AMEC673_09810

12. 4-hydroxy-2-oxoglutarate glyoxylate-lyase (pyruvate-forming), EC 4.1.1.3, 4.1.2.14, 4.1.3.16
   pyruvate + glyoxylate ⇌ 4-hydroxy-2-oxoglutarate(2-)  (intracellular)
   Genes: AMEC673_11525 or AMEC673_11670

13. hydroxypyruvate aldose-ketose-isomerase, EC 5.3.1.22
   3-hydroxypyruvate ⇌ 2-hydroxy-3-oxopropanoate  (intracellular)
   Genes: AMEC673_01405

14. citrate hydro-lyase (cis-aconitate-forming), EC 4.2.1.3, 4.2.1.4
   H2O + cis-aconitate(3-) ⇌ citrate  (intracellular)
   Genes: AMEC673_01445 or AMEC673_03325 or AMEC673_03350 or AMEC673_15055

15. acetyl-CoA:oxaloacetate C-acetyltransferase (thioester-hydrolysing), EC 2.3.3.1, 2.3.3.3, 4.1.3.7
   H2O + acetyl-CoA(4-) + oxaloacetate ⇌ H(+) + CoA + citrate  (intracellular)
   Genes: AMEC673_09410

16. Acetyl-CoA:acetyl-CoA C-acetyltransferase, EC 2.3.1.16, 2.3.1.9
   CoA + acetoacetyl-CoA(4-) ⇌ 2 acetyl-CoA(4-)  (intracellular)
   Genes: AMEC673_07695 or AMEC673_08090

17. ATP:(R)-glycerate 3-phosphotransferase, EC 2.7.1.31
   H(+) + 3-phospho-D-glycerate + ADP ⇌ D-glycerate + ATP  (intracellular)
   Genes: AMEC673_10605

18. 2-Phosphoglycolate phosphohydrolase, EC 3.1.3.18
   H2O + 2-phosphonatoglycolate(3-) ⇌ glycolate + phosphate  (intracellular)
   Genes: AMEC673_07965 or AMEC673_10625

19. D-Ribulose 1,5-bisphosphate oxygenase, EC 4.1.1.-, 4.1.1.39
   2 H(+) + 3-phospho-D-glycerate + 2-phosphonatoglycolate(3-) ⇌ D-ribulose 1,5-bisphosphate(4-) + dioxygen  (intracellular)
   Genes: AMEC673_13860

20. hydrogen-peroxide:hydrogen-peroxide oxidoreductase, EC 1.11.1.21, 1.11.1.6
   2 H2O + dioxygen ⇌ 2 hydrogen peroxide  (intracellular)
   Genes: AMEC673_01825 or AMEC673_11775 or AMEC673_16745